One subsystem of P2_E7 (Mvgnu/glyclact), a genome-scale metabolic model of an organism or community that the file does not name: 4 reactions and 3 genes.
The model file names no subsystems; reactions are grouped by the subsystem or pathway that their identifiers have in BiGG, VMH, KEGG or MetaCyc, so a group may be only a fragment of its pathway.

- CoA + R Mevalonate + 2 NADP+ ⇌ 2 H+ + Hydroxymethylglutaryl CoA + 2 NADPH in the cytosol. Hydroxymethylglutaryl CoA reductase (EC 1.1.1.34), encoded by HLNFMLOO_00474. MetaNetX MNXR100659.
- ATP + R Mevalonate → R 5 Phosphomevalonate + ADP + H+ in the cytosol. Mevalonate kinase  atp (EC 2.7.1.36), encoded by HLNFMLOO_01585. Rhea 17065, 17066; KEGG R02245; MetaNetX MNXR101495.
- R 5 Phosphomevalonate + ATP → R 5 Diphosphomevalonate + ADP in the cytosol. Phosphomevalonate kinase (EC 2.7.4.2), no gene assigned. Rhea 16341, 16342; KEGG R03245; MetaNetX MNXR103043.
- R 5 Diphosphomevalonate + ATP → ADP + CO2 + Isopentenyl diphosphate + Phosphate in the cytosol. Diphosphomevalonate decarboxylase (EC 4.1.1.33), encoded by HLNFMLOO_01824. Rhea 23732, 23733; KEGG R01121; MetaNetX MNXR97776.

Genes: HLNFMLOO_01824, HLNFMLOO_00474, HLNFMLOO_01585

Subsystem: Sterol Biosynthesis